Galactose metabolism in [Clostridium] sp. CAG:138 (metagenomic species pangenome msp_0144)
Subsystem of Gut microbiome atlas model msp_0144, a genome-scale metabolic model of [Clostridium] sp. CAG:138 (metagenomic species pangenome msp_0144). It holds 17 reactions.
The model file names no subsystems; reactions are grouped by the subsystem or pathway that their identifiers have in BiGG, VMH, KEGG or MetaCyc, so a group may be only a fragment of its pathway.

reaction | equation | compartment | EC | gene rule | PMID
rxn00214: UDPglucose 4-epimerase | UDP-glucose <=> UDP-galactose | cytosol | 5.1.3.2 | - | -
rxn00819: Galactosylglycerol galactohydrolase | H2O + Galactosylglycerol => Glycerol + Galactose | cytosol | 3.2.1.22 | - | -
rxn11551: D-Galactose:NAD+ 1-oxidoreductase | NADH + H+ + Galactose <=> NAD + Dulcose | cytosol | 1.1.1.21 | - | -
rxn11552: D-Galactose:NADP+ 1-oxidoreductase | NADPH + H+ + Galactose <=> NADP + Dulcose | cytosol | 1.1.1.21 | - | -
rxn00890: 1-alpha-D-Galactosyl-myo-inositol galactohydrolase | H2O + Galactinol => Galactose + L-Inositol | cytosol | 3.2.1.22 | - | -
rxn00977: Epimelibiose galactohydrolase | H2O + Epimelibiose => Galactose + D-Mannose | cytosol | 3.2.1.22 | - | -
rxn02093: Melibiitol galactohydrolase | H2O + Melibiitol => Galactose + Sorbitol | cytosol | 3.2.1.22 | - | -
rxn02314: ATP:D-tagatose-6-phosphate 1-phosphotransferase | ATP + D-Tagatose 6-phosphate => ADP + D-Tagatose 1,6-biphosphate | cytosol | 2.7.1.11, 2.7.1.144, 2.7.1.145, 2.7.1.56 | - | -
rxn02317: ITP:D-Tagatose 6-phosphate 1-phosphotransferase | ITP + D-Tagatose 6-phosphate <=> IDP + D-Tagatose 1,6-biphosphate | cytosol | 2.7.1.11 | - | -
rxn02315: CTP:D-Tagatose 6-phosphate 1-phosphotransferase | CTP + D-Tagatose 6-phosphate => CDP + D-Tagatose 1,6-biphosphate | cytosol | 2.7.1.11 | - | -
rxn02316: UTP:D-Tagatose 6-phosphate 1-phosphotransferase | UTP + D-Tagatose 6-phosphate => UDP + D-Tagatose 1,6-biphosphate | cytosol | 2.7.1.11 | - | -
rxn02596: a-galactosidase (stachyose) | H2O + Stachyose => Galactose + Melitose | cytosol | 3.2.1.22 | - | -
rxn00818: Raffinose galactohydrolase | H2O + Melitose => Sucrose + Galactose | cytosol | 3.2.1.22 | - | -
rxn00575: alpha-D-Glucoside glucohydrolase | H2O + Sucrose => D-Glucose + D-Fructose | cytosol | 3.2.1.20, 3.2.1.26, 3.2.1.48 | - | -
rxn03838 | H2O + Manninotriose => Galactose + Melibiose | cytosol | 3.2.1.22 | - | -
rxn00817: alpha-D-Glucoside glucohydrolase | H2O + Melibiose => D-Glucose + Galactose | cytosol | 3.2.1.20, 3.2.1.22 | - | -
rxn11878: Protein-N(pai)-phosphohistidine:N-Acetyl-D-galactosamine | H+ + N-Acetyl-D-chondrosamine + Protein N-pros-phosphohistidine => N-Acetyl-D-galactosamine 6-phosphate + Protein histidine | cytosol | 2.7.1.69 | - | -